ML_bin_16_pep (JianfengLiu1/Biohydrogen_GEMs_iMeta): genome-scale metabolic model of an organism or community that the file does not name
File ML_bin_16_pep.xml in the GitHub repository JianfengLiu1/Biohydrogen_GEMs_iMeta.

The model has 1100 reactions, 728 metabolites and 404 genes. Metabolites by compartment: cytosol 479, extracellular space 160, periplasm 89.
The model file names no subsystems; reactions are grouped by the subsystem or pathway that their identifiers have in BiGG, VMH, KEGG or MetaCyc, so a group may be only a fragment of its pathway.

Subsystems (reactions, genes):
- Reactions with no subsystem: 165, 3
- Transport: 96, 73
- Nucleotide Salvage Pathway: 87, 49
- Alternate Carbon Metabolism: 74, 44
- Transport, Inner Membrane: 54, 37
- Cofactor and Prosthetic Group Biosynthesis: 44, 22
- Transport, Outer Membrane Porin: 29, 2
- Transport, extracellular: 27, 9
- Nucleotide Metabolism: 25, 6
- Cell Envelope Biosynthesis: 20, 13
- Glycolysis / Gluconeogenesis: 20, 25
- Pyrimidine metabolism: 19, 6
- Oxidative Phosphorylation: 18, 26
- Transport, Outer Membrane: 17, 0
- Murein Recycling: 16, 15
- Arginine and proline metabolism: 16, 11
- Methionine Metabolism: 16, 11
- Inorganic Ion Transport and Metabolism: 16, 12
- Transport, ABC system: 15, 6
- Alternate Carbon and Nitrogen source, Dipeptide Metabolism: 13, 1
- Cofactor and Prosthetic Group Metabolism: 12, 8
- Membrane Lipid Metabolism: 11, 3
- Amino Acid Metabolism: 11, 2
- ATP-driven transport: 11, 8
- Glycerophospholipid metabolism: 10, 1
- Exchange and demand reactions: 9, 0
- Folate Metabolism: 9, 9
- Murein Biosynthesis: 9, 3
- Pyruvate metabolism: 8, 8
- Pentose phosphate pathway: 8, 11
- Butanoate metabolism: 7, 5
- Tyrosine, Tryptophan, and Phenylalanine Metabolism: 7, 2
- Sterol Biosynthesis: 7, 3
- Citric Acid Cycle: 7, 6
- Glycine and Serine Metabolism: 6, 6
- Alanine and Aspartate Metabolism: 6, 7
- Cysteine Metabolism: 6, 10
- Threonine and Lysine Metabolism: 6, 3
- Starch and sucrose metabolism: 6, 4
- Metabolite Repair: 6, 1
- Fructose and mannose metabolism: 5, 5
- Purine metabolism: 5, 5
- Purine and Pyrimidine Biosynthesis: 5, 6
- Anaplerotic Reactions: 5, 4
- Nucleotides: 4, 3
- Energy Metabolism: 4, 6
- Amino acids and related molecules: 4, 4
- NAD Metabolism: 4, 2
- Central Metabolism: 3, 5
- Nucleotides and nucleic acids: 3, 4
- Transport of unknown mechanism: 3, 0
- Lysine metabolism: 3, 2
- Lipid Metabolism: 3, 2
- Nitrogen metabolism: 3, 4
- Cellulose Metabolism: 3, 1
- Secondary transporters: 3, 2
- Galactose metabolism: 3, 2
- Fatty acid activation: 3, 1
- Glutamate metabolism: 3, 3
- Glyoxylate Metabolism: 3, 1
- Energy Production and Conversion: 3, 1
- Mannan Metabolism: 3, 0
- Glycolysis: 2, 1
- Vitamins and Cofactor Biosynthesis: 2, 2
- Purine synthesis: 2, 1
- Methylglyoxal Metabolism: 2, 4
- Sulfur metabolism: 2, 1
- Carbohydrates and related molecules: 2, 2
- Aromatic Compound degradation: 2, 0
- Glyoxylate and dicarboxylate metabolism: 2, 1
- Folate biosynthesis: 2, 2
- Pyrimidine catabolism: 2, 1
- Cholesterol metabolism: 2, 2
- Oxidoreduction of electron transfer metabolites: 2, 2
- Biomass and maintenance functions: 2, 1
- Valine, leucine and isoleucine degradation: 2, 3
- Gluconeogenesis: 2, 1
- Alanine, aspartate and glutamate metabolism: 1, 1
- Urea cycle and metabolism of amino groups: 1, 0
- Riboflavin metabolism: 1, 1
- Glycerolipid metabolism: 1, 1
- Ubiquinone and other terpenoid-quinone biosynthesis: 1, 0
- Cofactor and Prosthetic Group Biosynthesis, Pantothenate and CoA Biosynthesis: 1, 1
- Alternate Carbon and Nitrogen source, Amines and Polyamines Metabolism: 1, 1
- Carbon metabolism: 1, 2
- Redox Metabolism: 1, 1
- Membrane bioenergetics: 1, 2
- Alternate Carbon and Nitrogen source, D Amino acids Metabolism: 1, 0
- Alternate Carbon, Ascorbate and Aldarate Metabolism: 1, 0
- Fatty Acid Degradation: 1, 1
- Fatty Acid Metabolism: 1, 0
- Iron uptake and metabolism: 1, 0
- Glycine, serine and threonine metabolism: 1, 2
- One carbon pool by folate: 1, 1
- Lysine degradation: 1, 0
- Hydrogen production: 1, 2
- Polyprenyl Metabolism: 1, 0
- Alternate Carbon: 1, 0
- Terpenoid backbone biosynthesis: 1, 0
- Cofactor and Prosthetic Group Biosynthesis, Terpenoid backbone biosynthesis: 1, 0
- Inositol Metabolism: 1, 0
- Nicotinate and nicotinamide metabolism: 1, 1
- beta-Alanine metabolism: 1, 1
- Other: 1, 0
- ORN transport: 1, 0
- TCA cycle: 1, 1
- Propanoate metabolism: 1, 0
- Histidine metabolism: 1, 1
- Translation: 1, 1
- Pentose and glucuronate interconversions: 1, 1
- PEP-dependent transporter: 1, 1
- ROS Detoxification: 1, 1
- Glycogen and sucrose metabolism: 1, 0
- Sulfur Cysteine and methionine metabolism: 1, 0
- Carbohydrate Metabolism: 1, 1
- Thiamine metabolism: 1, 1
- Aminosugar metabolism: 1, 1
- Stickland Reaction: 1, 1
- Valine, leucine, and isoleucine metabolism: 1, 1
- Channel-type facilitator: 1, 1

Biomass reaction Biomass reaction: 0.000223 10-Formyltetrahydrofolate + 0.513689 L-Alanine + 0.000223 S-Adenosyl-L-methionine + 0.295792 L-Arginine + 0.241055 L-Asparagine + 0.241055 L-Aspartate + 54.1248 ATP + 0.005205 Calcium + 0.005205 Chloride + 0.000576 Coenzyme A + 0.0001 Co2+ + 0.133508 CTP + 0.000709 Copper + 0.09158 L-Cysteine + 0.026166 DATP + 0.027017 DCTP + 0.027017 DGTP + 0.026166 DTTP + 0.000223 Flavin adenine dinucleotide oxidized + 0.006715 Fe2+ + 0.007808 Iron (Fe3+) + 0.26316 L-Glutamine + 0.26316 L-Glutamate + 0.612638 Glycine + 0.215096 GTP + 48.6015 H2O + 0.094738 L-Histidine + 0.290529 L-Isoleucine + 0.195193 Potassium + 0.450531 L-Leucine + 0.343161 L-Lysine + 0.153686 L-Methionine + 0.008675 Magnesium + 0.000223 5,10-Methylenetetrahydrofolate + 0.000691 Manganese + 0.0001 Menaquinol 8 + 0.001831 Nicotinamide adenine dinucleotide + 0.000447 Nicotinamide adenine dinucleotide phosphate + 0.185265 L-Phenylalanine + 0.221055 L-Proline + 0.000223 Pyridoxal 5'-phosphate + 0.000223 Riboflavin C17H20N4O6 + 0.215792 L-Serine + 0.004338 Sulfate + 0.000223 5,6,7,8-Tetrahydrofolate + 0.000223 Thiamine diphosphate + 0.253687 L-Threonine + 0.056843 L-Tryptophan + 0.137896 L-Tyrosine + 0.1 Undecaprenyl-diphospho-N-acetylmuramoyl-(N-acetylglucosamine)-L-ala-D-glu-meso-2,6-diaminopimeloyl-D-ala-D-ala + 0.144104 UTP + 0.423162 L-Valine + 0.000341 Zinc => 53.95 ADP + 53.95 H+ + 53.9457 Phosphate + 0.773903 Diphosphate